Exchange and demand reactions in Lacticaseibacillus casei
Subsystem of Lactobacillus casei strain BM-LC14617 (Tjmoutinho/Lactobacillus), a genome-scale metabolic model of Lacticaseibacillus casei. It holds 107 reactions.

Boundary reactions, extracellular, both ways: H+; L-methionine R-oxide; Pb; Glycine; L-alanylglycine; ala-L-Thr-L; ala-L-glu-L; Salicin; Cd2+; GLUM; D-Fructose; Glycerol-3-phosphate; H2O; Cu2+; D-Mannitol; Cys-Gly; GLCN; NH3; hexanesulfonate; Fe2+; Maltose; Glycerol; Gly-Met; Phosphate; L-Methionine; Choline sulfate; Zn2+; Choline; ala-L-asp-L; Sucrose; Melibiose; ethanesulfonate; Dulcose; Taurine; 2-keto-3-deoxygluconate; Gly-Phe; D-Serine; L-Serine; Xylose; D-Methionine; N-Acetyl-D-glucosamine; Butyro-betaine; Gly-Cys; Ursin; LACT; XAN; Gly-Gln; Riboflavin; Amylotriose; Sorbitol; D-Alanine; Mg; K+; D-Mannose; Thyminose; Isethionate; butanesulfonate; L-Lysine; BET; Gly-Tyr; fe3; Na+; Mn2+; Co2+; ARSENOBETAINE; L-Methionine S-oxide; Hg2+; Ala-Leu; L-Cysteate; gly-asp-L; D-Glucose; MOPS; TRHL; D-Ribose; crotonobetaine; Sulfoacetate; gly-pro-L; Maltohexaose; Gly-Leu; O2; gly-glu-L; methanesulfonate; Ala-Gln; Uracil; L-Glutamine; met-L-ala-L; gly-asn-L; Ala-His; Thiamin; CELB; L-Inositol; CO2; Menaquinone 7; Folate; Sulfate; Nicotinamide ribonucleotide; Heme; Cl-; Ca2+; Spermidine; L-Arginine; L-Isoleucine; L-Valine; L-Tryptophan; ocdca; PAN.
Boundary reactions, cytosol, both ways: Biomass.